Cardiolipin Biosynthesis CL(8:0/10:0/i-17:0/19:0) (SMP0228469)

Organism: Homo sapiens
Category: Metabolite Pathway / Metabolic

Summary:
Cardiolipin (CL) is an important component of the inner mitochondrial membrane where it constitutes about 20% of the total lipid composition. It is essential for the optimal function of numerous enzymes that are involved in mitochondrial energy metabolism (Wikipedia). Cardiolipin biosynthesis occurs mainly in the mitochondria, but there also exists an alternative synthesis route for CDP-diacylglycerol that takes place in the endoplasmic reticulum. This second route may supplement this pathway. All membrane-localized enzymes are coloured dark green in the image. First, dihydroxyacetone phosphate (or glycerone phosphate) from glycolysis is used by the cytosolic enzyme glycerol-3-phosphate dehydrogenase [NAD(+)] to synthesize sn-glycerol 3-phosphate. Second, the mitochondrial outer membrane enzyme glycerol-3-phosphate acyltransferase esterifies an acyl-group to the sn-1 position of sn-glycerol 3-phosphate to form 1-acyl-sn-glycerol 3-phosphate (lysophosphatidic acid or LPA). Third, the enzyme 1-acyl-sn-glycerol-3-phosphate acyltransferase converts LPA into phosphatidic acid (PA or 1,2-diacyl-sn-glycerol 3-phosphate) by esterifying an acyl-group to the sn-2 position of the glycerol backbone. PA is then transferred to the inner mitochondrial membrane to continue cardiolipin synthesis. Fourth, magnesium-dependent phosphatidate cytidylyltransferase catalyzes the conversion of PA into CDP-diacylglycerol. Fifth, CDP-diacylglycerol--glycerol-3-phosphate 3-phosphatidyltransferase synthesizes phosphatidylglycerophosphate (PGP). Sixth, phosphatidylglycerophosphatase and protein-tyrosine phosphatase dephosphorylates PGP to form phosphatidylglycerol (PG). Last, cardiolipin synthase catalyzes the synthesis of cardiolipin by transferring a phosphatidyl group from a second CDP-diacylglycerol to PG. It requires a divalent metal cation cofactor.

Proteins:
Glycerol-3-phosphate dehydrogenase [NAD(+)], cytoplasmic (GPD1, P21695); 1-Acyl-sn-glycerol-3-phosphate acyltransferase epsilon (AGPAT5, Q9NUQ2); Phosphatidate cytidylyltransferase 2 (CDS2, O95674); CDP-diacylglycerol--glycerol-3-phosphate 3-phosphatidyltransferase, mitochondrial (PGS1, Q32NB8); Phosphatidylglycerophosphatase and protein-tyrosine phosphatase 1 (PTPMT1, Q8WUK0); Cardiolipin synthase (CRLS1, Q9UJA2); Glycerol-3-phosphate acyltransferase

Genes in the diagram:
GPAM

Metabolites:
Coenzyme A; Cytidine monophosphate; Cytidine triphosphate; Decanoyl-CoA; Dihydroxyacetone phosphate; Glycerol 3-phosphate; Hydrogen Ion; LysoPA(8:0/0:0); NAD; NADH; Octanoyl-CoA; PA(8:0/10:0); PG(16:0/16:0); Phosphate; Pyrophosphate; Water

Reactions among these elements:
1. Dihydroxyacetone phosphate + NADH => Glycerol 3-phosphate + NAD; catalyst: Glycerol-3-phosphate dehydrogenase [NAD(+)], cytoplasmic (GPD1)
2. Octanoyl-CoA + Glycerol 3-phosphate => Coenzyme A + LysoPA(8:0/0:0); catalyst: Glycerol-3-phosphate acyltransferase (GPAM)

References:
PMID 16678169, PMID 21173190, PMID 22409430, PMID 16460752, PMID 24549054, PMID 7772607, PMID 14702039, PMID 17974005